Path2Models BMID000000140505: Propanoate metabolism
Organism: Escherichia coli (strain B / REL606)
22 reactions and 41 genes.
The model assigns no subsystems; reactions are grouped by the KEGG pathway of their KEGG reaction, so a group may be only a fragment of its pathway. Arrows are two-way because the pipeline did not curate directions.

reaction | equation | compartment | EC | gene rule | PMID
MNXR4458_i: 3-Hydroxypropionyl-CoA hydro-lyase | H2O + acryloyl-CoA(4-) <=> 3-hydroxypropanoyl-CoA(4-) | intracellular | 4.2.1.116, 4.2.1.17 | ECB_02265 or ECB_03737 | -
MNXR32735_i: beta-alanine:2-oxoglutarate aminotransferase | 3-oxopropanoate + L-glutamate <=> beta-alanine zwitterion + 2-oxoglutarate | intracellular | 2.6.1.19, 2.6.1.55 | ECB_01279 or ECB_02518 or MetaCyc_GCQD_2735_MONOMER | -
MNXR738_i: L-Alanine:3-oxopropanoate aminotransferase | 3-oxopropanoate + L-alanine zwitterion <=> beta-alanine zwitterion + pyruvate | intracellular | 2.6.1.18 | ECB_01279 or ECB_02518 | -
MNXR3442_i: (2S,3R)-3-hydroxybutane-1,2,3-tricarboxylate pyruvate-lyase (succinate-forming) | pyruvate + succinate(2-) <=> (2S,3R)-3-hydroxybutane-1,2,3-tricarboxylate | intracellular | 4.1.3.30 | ECB_00286 or MetaCyc_GCQD_472_MONOMER | -
MNXR3548_i: (2S,3R)-3-Hydroxybutane-1,2,3-tricarboxylate hydro-lyase | (2S,3R)-3-hydroxybutane-1,2,3-tricarboxylate <=> (Z)-but-2-ene-1,2,3-tricarboxylate + H2O | intracellular | 4.2.1.99 | ECB_00117 or MetaCyc_GCQD_295_MONOMER | -
MNXR3440_i: 2-Hydroxybutane-1,2,3-tricarboxylate hydro-lyase | (2R,3S)-2-methylcitrate <=> (Z)-but-2-ene-1,2,3-tricarboxylate + H2O | intracellular | 4.2.1.79 | ECB_00288 | -
MNXR3520_i: glycerone-phosphate phosphate-lyase (methylglyoxal-forming) | methylglyoxal + phosphate <=> glycerone phosphate | intracellular | 4.2.3.3 | ECB_00967 or MetaCyc_GCQD_1166_MONOMER | -
MNXR15004_i: Propane-1,2-diol:NAD+ oxidoreductase | H(+) + NADH(2-) + (S)-lactaldehyde <=> propane-1,2-diol + NAD(+) | intracellular | 1.1.1.77 | ECB_02644 | -
MNXR358_i: Acetyl-CoA:carbon-dioxide ligase (ADP-forming) | H(+) + malonyl-CoA(5-) + ADP + phosphate <=> acetyl-CoA(4-) + ATP + bicarbonate | intracellular | 6.4.1.2 | ECB_00183 or ECB_02241 or ECB_03113 or ECB_03114 | -
MNXR341_i: Acetyl-CoA:acetyl-CoA C-acetyltransferase | CoA + acetoacetyl-CoA(4-) <=> 2 acetyl-CoA(4-) | intracellular | 2.3.1.16, 2.3.1.9 | ECB_02151 or ECB_02692 | -
MNXR340_i: Acetoacetyl-CoA:acetate CoA-transferase | acetoacetate + acetyl-CoA(4-) <=> acetoacetyl-CoA(4-) + acetate | intracellular | 2.8.3.8 | ECB_02148 or ECB_02149 | -
MNXR4375_i: ATP:propanoate phosphotransferase | ATP + propionate <=> propanoyl phosphate + ADP | intracellular | 2.7.2.1, 2.7.2.15 | ECB_02982 or ECB_02221 or MetaCyc_GCQD_2020_MONOMER or MetaCyc_GCQD_2429_MONOMER or MetaCyc_GCQD_3208_MONOMER | -
MNXR4501_i: propanoyl-CoA:phosphate propanoyltransferase | CoA + propanoyl phosphate <=> propionyl-CoA(4-) + phosphate | intracellular | 2.3.1.8, 2.3.1.n10 | ECB_02222 | -
MNXR3938_i: propanoyl-CoA:formate C-propanoyltransferase | formate + propionyl-CoA(4-) <=> CoA + 2-oxobutanoate | intracellular | 2.3.1.54 | ECB_00790 or ECB_00907 or ECB_02981 or ECB_03836 | -
MNXR3600_i: (S)-methylmalonyl-CoA carboxy-lyase (propanoyl-CoA-forming) | H(+) + (S)-methylmalonyl-CoA(5-) <=> CO(2) + propionyl-CoA(4-) | intracellular | 4.1.1.41 | ECB_02750 | -
MNXR5630_i: Propionyladenylate:CoA propionyltransferase | H(+) + AMP + propionyl-CoA(4-) <=> CoA + propanoyl-AMP(1-) | intracellular | 6.2.1.1, 6.2.1.17 | ECB_00289 or ECB_03941 | -
MNXR5887_i: ATP:propanoate adenylyltransferase | H(+) + ATP + propionate <=> diphosphate(3-) + propanoyl-AMP(1-) | intracellular | 2.8.3.1, 6.2.1.1, 6.2.1.17 | ECB_00289 or ECB_03941 | -
MNXR3444_i: propanoyl-CoA:oxaloacetate C-propanoyltransferase (thioester-hydrolysing, 1-carboxyethyl-forming) | H2O + oxaloacetate + propionyl-CoA(4-) <=> H(+) + (2R,3S)-2-methylcitrate + CoA | intracellular | 2.3.3.5, 4.1.3.31 | ECB_00287 | -
MNXR683_i: R02528 | H(+) + methylglyoxal + NADPH <=> hydroxyacetone + NADP(+) | intracellular | 1.1.1.- | MetaCyc_GCQD_1950_MONOMER or MetaCyc_GCQD_3101_MONOMER or MetaCyc_GCQD_3110_MONOMER | -
MNXR4958_i: Succinate:CoA ligase (ADP-forming) | ADP + phosphate + succinyl-CoA(5-) <=> CoA + succinate(2-) + ATP | intracellular | 6.2.1.4, 6.2.1.5 | ECB_00687 or ECB_00688 | -
MNXR55927_i: Succinate:CoA ligase (GDP-forming) | H(+) + CoA + succinate(2-) + GTP <=> GDP(2-) + phosphate + succinyl-CoA(5-) | intracellular | 6.2.1.4 | ECB_00687 or ECB_00688 | -
MNXR3604_i: (R)-Methylmalonyl-CoA CoA-carbonylmutase | succinyl-CoA(5-) <=> (R)-methylmalonyl-CoA(5-) | intracellular | 5.4.99.2 | ECB_02748 | -